One subsystem of filtered-Reactions.tbl (DriesClose/Validation-PaRMMoSaHN), a genome-scale metabolic model of an organism or community that the file does not name: 28 reactions and 5 genes.

reaction | equation | compartment | EC | gene rule | PMID
Adenosine 5'-monophosphate phosphohydrolase | H2O + AMP -> Phosphate + Adenosine | cytosol | 3.1.3.5 | HFBJIN_05475 | -
Adenosine:phosphate alpha-D-ribosyltransferase | Phosphate + Adenosine <-> Adenine + Ribose 1-phosphate | cytosol | 2.4.2.1 | HFBJIN_16220 or HFBJIN_21045 | -
Deoxyadenosine:orthophosphate ribosyltransferase | Phosphate + Deoxyadenosine <-> Adenine + deoxyribose-1-phosphate | cytosol | 2.4.2.1 | HFBJIN_16220 or HFBJIN_21045 | -
Deoxyguanosine:orthophosphate ribosyltransferase | Phosphate + Deoxyguanosine <-> Guanine + deoxyribose-1-phosphate | cytosol | 2.4.2.1 | HFBJIN_16220 or HFBJIN_21045 | -
guanosine:phosphate alpha-D-ribosyltransferase | Phosphate + Guanosine <-> Ribose 1-phosphate + Guanine | cytosol | 2.4.2.1 | HFBJIN_16220 or HFBJIN_21045 | -
inosine:phosphate alpha-D-ribosyltransferase | Phosphate + Inosine <-> Ribose 1-phosphate + HYXN | cytosol | 2.4.2.1 | HFBJIN_16220 or HFBJIN_21045 | -
hypoxanthine:NAD+ oxidoreductase | H2O + NAD + HYXN <-> H+ + NADH + XAN | cytosol | 1.17.1.4, 1.1.1.204 | HFBJIN_10310 or HFBJIN_10325 | -
xanthine:NAD+ oxidoreductase | H2O + NAD + XAN <-> H+ + NADH + Urate | cytosol | 1.17.1.4, 1.1.1.204 | HFBJIN_10310 or HFBJIN_10325 | -
Deoxyinosine:orthophosphate ribosyltransferase | Phosphate + Deoxyinosine <-> HYXN + deoxyribose-1-phosphate | cytosol | 2.4.2.1 | HFBJIN_16220 or HFBJIN_21045 | -
deoxyuridine:orthophosphate 2-deoxy-D-ribosyltransferase | Phosphate + Deoxyuridine <-> Uracil + deoxyribose-1-phosphate | cytosol | 2.4.2.1 | HFBJIN_16220 or HFBJIN_21045 | -
purine-nucleoside:phosphate ribosyltransferase | Phosphate + Nebularine <-> Ribose 1-phosphate + Purine | cytosol | 2.4.2.1 | HFBJIN_16220 or HFBJIN_21045 | -
Cytidine-5'-monophosphate phosphohydrolase | H2O + CMP -> Phosphate + Cytidine | cytosol | 3.1.3.5 | HFBJIN_05475 | -
Uridine 5'-monophosphate phosphohydrolase | H2O + UMP -> Phosphate + Uridine | cytosol | 3.1.3.5 | HFBJIN_05475 | -
Inosine 5'-monophosphate phosphohydrolase | H2O + IMP -> Phosphate + Inosine | cytosol | 3.1.3.5 | HFBJIN_05475 | -
Guanosine 5'-monophosphate phosphohydrolase | H2O + GMP -> Phosphate + Guanosine | cytosol | 3.1.3.5 | HFBJIN_05475 | -
Thymidylate 5'-phosphohydrolase | H2O + dTMP -> Phosphate + Thymidine | cytosol | 3.1.3.5 | HFBJIN_05475 | -
2'-Deoxycytidine 5'-monophosphate phosphohydrolase | H2O + dCMP -> Phosphate + Deoxycytidine | cytosol | 3.1.3.5 | HFBJIN_05475 | -
2'-Deoxyguanosine 5'-monophosphate phosphohydrolase | H2O + dGMP -> Phosphate + Deoxyguanosine | cytosol | 3.1.3.5 | HFBJIN_05475 | -
2'-Deoxyadenosine 5'-monophosphate phosphohydrolase | H2O + dAMP -> Phosphate + Deoxyadenosine | cytosol | 3.1.3.5 | HFBJIN_05475 | -
2'-Deoxyuridine 5'-monophosphate phosphohydrolase | H2O + dUMP -> Phosphate + Deoxyuridine | cytosol | 3.1.3.5 | HFBJIN_05475 | -
Nicotinamide ribonucleotide phosphohydrolase | H2O + Nicotinamide ribonucleotide -> Phosphate + N-Ribosylnicotinamide | cytosol | 3.1.3.5 | HFBJIN_05475 | -
N-Ribosylnicotinamide:orthophosphate ribosyltransferase | Phosphate + N-Ribosylnicotinamide -> H+ + Ribose 1-phosphate + Nicotinamide | cytosol | 2.4.2.1 | HFBJIN_16220 or HFBJIN_21045 | -
Xanthosine 5'-phosphate phosphohydrolase | H2O + XMP -> Phosphate + Xanthosine | cytosol | 3.1.3.5 | HFBJIN_05475 | -
Xanthosine:orthophosphate ribosyltransferase | Phosphate + Xanthosine -> Ribose 1-phosphate + XAN | cytosol | 2.4.2.1 | HFBJIN_16220 or HFBJIN_21045 | -
Nicotinate D-ribonucleotide phosphohydrolase | H2O + Nicotinate ribonucleotide -> Phosphate + Nicotinate D-ribonucleoside | cytosol | 3.1.3.5 | HFBJIN_05475 | -
Nicotinate D-ribonucleoside:orthophosphate ribosyltransferase | Phosphate + Nicotinate D-ribonucleoside -> H+ + Ribose 1-phosphate + Niacin | cytosol | 2.4.2.1 | HFBJIN_16220 or HFBJIN_21045 | -
5'-ribonucleotide phosphohydrolase | H2O + 5'-Ribonucleotide -> Phosphate + H+ + Ribonucleoside | cytosol | 3.1.3.5 | HFBJIN_05475 | -
5'-nucleotidase (dIMP) | H2O + dIMP -> Phosphate + Deoxyinosine | cytosol | 3.1.3.5 | HFBJIN_05475 | -

Genes: HFBJIN_05475, HFBJIN_16220, HFBJIN_21045, HFBJIN_10310, HFBJIN_10325

Subsystem: adenosine nucleotides degradation II